One subsystem of AGORA2 Escherichia coli MS 84 1, a genome-scale metabolic model of Escherichia coli MS 84 1, version 2.01: 29 reactions and 36 genes.

1. 4-amino-4-deoxychorismate synthase, EC 2.6.1.85
   chorismate + L-glutamine => 4-amino-4-deoxychorismate + L-glutamate  (cytosol)
   Genes: 749533.3.2779_22.peg or 749533.3.4974_21.peg

2. 4-aminobenzoate synthase, EC 4.1.3.38
   4-amino-4-deoxychorismate => 4-Aminobenzoate + H+ + Pyruvate  (cytosol)
   Genes: 749533.3.624.peg

3. dihydropteroate synthase, EC 2.5.1.15
   2-Amino-4-hydroxy-6-hydroxymethyl-7,8-dihydropteridine + 4-Aminobenzoate => Dihydropteroate + H2O  (cytosol)
   Genes: (WP_000764731.1 or HMPREF9536_RS14330) or WP_000445231.1

4. dihydrofolate synthase, EC 6.3.2.12
   ATP + Dihydropteroate + L-glutamate => ADP + 7,8-Dihydrofolate + H+ + phosphate  (cytosol)
   Genes: 749533.3.1755_11_19.peg

5. dihydrofolate reductase, EC 1.5.1.3
   7,8-Dihydrofolate + NADP+ <=> Folate + NADPH  (cytosol)
   Genes: HMPREF9536_RS02660 or (HMPREF9536_RS23635 or HMPREF9536_RS0126130 or WP_000624375.1 or WP_024198497.1)

6. Dihydrofolate Reductase, EC 1.5.1.3
   7,8-Dihydrofolate + H+ + NADPH <=> NADP+ + 5,6,7,8-Tetrahydrofolate  (cytosol)
   Genes: 749533.3.3331_12.peg

7. 5-Formyltetrahydrofolate:L-glutamate N-formiminotransferase
   5-formyltetrahydrofolate(2-) + L-glutamate <=> H+ + N-Formyl-L-glutamate + 5,6,7,8-Tetrahydrofolate  (cytosol)
   Genes: HMPREF9536_RS17635 or WP_000004454.1

8. TetrahydrofolateL-glutamate gamma-ligase (ADP-forming), EC 6.3.2.17
   ATP + L-glutamate + 5,6,7,8-Tetrahydrofolate => ADP + H+ + phosphate + Tetrahydrofolyl-[Glu](2)  (cytosol)
   Genes: 749533.3.1755_11_19.peg

9. Glutamate formiminotransferase (EC 2.1.2.5) @ Glutamate formyltransferase
   5-Formiminotetrahydrofolate + L-glutamate <=> N-Formimidoyl-L-glutamate + H+ + 5,6,7,8-Tetrahydrofolate  (cytosol)
   Genes: WP_000004454.1 or HMPREF9536_RS17635

10. Glycine Cleavage System, EC 2.1.2.10
   Glycine + NAD+ + 5,6,7,8-Tetrahydrofolate => CO2 + 5,10-Methylenetetrahydrofolate + NADH + Ammonium  (cytosol)
   Genes: HMPREF9536_RS17715 or WP_001028614.1

11. methylenetetrahydrofolate reductase NADPH2, EC 1.5.1.20
   5-Methyltetrahydrofolate + NADP+ <=> 2 H+ + 5,10-Methylenetetrahydrofolate + NADPH  (cytosol)
   Genes: HMPREF9536_RS21450 or WP_000007523.1

12. Methylenetetrahydrofolate Dehydrogenase (NADP), EC 1.5.1.5
   5,10-Methylenetetrahydrofolate + NADP+ <=> 5,10-Methenyltetrahydrofolate + NADPH  (cytosol)
   Genes: HMPREF9536_RS19100 and HMPREF9536_RS19100

13. aminomethyltransferase
   5-formyltetrahydrofolate(2-) + H+ <=> H2O + 5,10-Methenyltetrahydrofolate  (cytosol)
   Genes: HMPREF9536_RS17715 or WP_001028614.1

14. Methenyltetrahydrofolate Cyclohydrolase, EC 3.5.4.9
   H2O + 5,10-Methenyltetrahydrofolate <=> 10-Formyltetrahydrofolate + H+  (cytosol)
   Genes: HMPREF9536_RS19100 and HMPREF9536_RS19100

15. Folylpolyglutamate Synthetase (10Fthf), EC 6.3.2.17
   10-Formyltetrahydrofolate + ATP + 4 L-glutamate => 10-formyltetrahydrofolate-[Glu](5) + ADP + 3 H2O + H+ + phosphate  (cytosol)
   Genes: HMPREF9536_RS16875 and HMPREF9536_RS16875

16. formyltetrahydrofolate deformylase, EC 3.5.1.10
   10-Formyltetrahydrofolate + H2O => Formate + H+ + 5,6,7,8-Tetrahydrofolate  (cytosol)
   Genes: WP_000555849.1 or HMPREF9536_RS15085

17. rxn03005
   N2-Formyl-N1-(5-phospho-D-ribosyl)glycinamide + 2 H+ + 5,6,7,8-Tetrahydrofolate <=> N1-(5-Phospho-D-ribosyl)glycinamide + H2O + 5,10-Methenyltetrahydrofolate  (cytosol)
   Genes: HMPREF9536_RS17715 or WP_001028614.1

18. dihydropteroate synthase, EC 2.5.1.15
   2-Amino-4-hydroxy-6-hydroxymethyl-7,8-dihydropteridine diphosphate + 4-Aminobenzoate => Dihydropteroate + Diphosphate  (cytosol)
   Genes: 749533.3.2315.peg or 749533.3.255.peg or 749533.3.3896.peg

19. alkaline phosphatase (Dihydroneopterin), EC 3.1.3.1
   7,8-dihydroneopterin 3-triphosphate(4-) + 3 H2O => Dihydroneopterin + 2 H+ + 3 phosphate  (cytosol)
   Genes: WP_001356231.1 or HMPREF9536_RS18420

20. dihydroneopterin aldolase, EC 4.1.2.25
   Dihydroneopterin => 2-Amino-4-hydroxy-6-hydroxymethyl-7,8-dihydropteridine + glycolaldehyde  (cytosol)
   Genes: 749533.3.3575_7.peg

21. 2-amino-4-hydroxy-6-hydroxymethyldihydropteridine diphosphokinase, EC 2.7.6.3
   2-Amino-4-hydroxy-6-hydroxymethyl-7,8-dihydropteridine + ATP => 2-Amino-4-hydroxy-6-hydroxymethyl-7,8-dihydropteridine diphosphate + AMP + H+  (cytosol)
   Genes: 749533.3.3170.peg

22. Meso-diaminopimelate D-dehydrogenase, EC 1.4.1.16
   meso-2,6-Diaminoheptanedioate + H2O + NADP+ <=> H+ + L-2-Amino-6-oxopimelate + NADPH + Ammonium  (cytosol)
   Genes: 749533.3.4064.peg

23. Dihydroneopterin triphosphate pyrophosphatase, EC 3.6.1.-
   7,8-dihydroneopterin 3-triphosphate(4-) + H2O => Dihydroneopterin monophosphate + H+ + Diphosphate  (cytosol)

24. Dihydroneopterin monophosphate dephosphorylase, EC 3.6.1.-
   Dihydroneopterin monophosphate + H2O => Dihydroneopterin + phosphate  (cytosol)

25. 5-Formethyltetrahydrofolate Cyclo-Ligase, EC 6.3.3.2
   5-formyltetrahydrofolate(2-) + ATP => ADP + 5,10-Methenyltetrahydrofolate + phosphate  (cytosol)
   Genes: WP_000192748.1 or HMPREF9536_RS05745

26. GTP 7, 8-8, 9-Dihydrolase, EC 3.5.4.16
   GTP + H2O => Formamidopyrimidine nucleoside triphosphate  (cytosol)
   Genes: HMPREF9536_RS23175 or (WP_001323705.1 or HMPREF9536_RS19680)

27. Formamidopyrimidine Nucleoside Triphosphate 7, 8-8, 9-Dihydrolase, EC 3.5.4.16
   Formamidopyrimidine nucleoside triphosphate + H2O => 2,5-Diaminopyrimidine nucleoside triphosphate + Formate + H+  (cytosol)
   Genes: HMPREF9536_RS23175 or (HMPREF9536_RS19680 or WP_001323705.1)

28. GTP 7, 8-8, 9-Dihydrolase, EC 3.5.4.16
   2,5-Diaminopyrimidine nucleoside triphosphate => 2,5-Diamino-6-(5-triphosphoryl-3,4-trihydroxy-2-oxopentyl)- amino-4-oxopyrimidine  (cytosol)
   Genes: HMPREF9536_RS23175 or (HMPREF9536_RS19680 or WP_001323705.1)

29. 2-Amino-4-Hydroxy-6- (Erythro-1, 2, 3-Trihydroxypropyl) Dihydropteridine Triphosphate 7, 8-8, 9-Dihydrolase, EC 3.5.4.16
   7,8-dihydroneopterin 3-triphosphate(4-) + H2O => 2,5-Diamino-6-(5-triphosphoryl-3,4-trihydroxy-2-oxopentyl)- amino-4-oxopyrimidine  (cytosol)
   Genes: HMPREF9536_RS23175 or (HMPREF9536_RS19680 or WP_001323705.1)

Subsystem: Folate metabolism